NAD metabolism in Lactobacillus jensenii 1153
Subsystem of AGORA 1.03 Lactobacillus jensenii 1153, a genome-scale metabolic model of Lactobacillus jensenii 1153. It holds 10 reactions and 7 genes.

1. NAD Kinase, EC 2.7.1.23
   ATP + NAD+ → ADP + H+ + NADP+  (cytosol)
   Genes: g.1482.peg.503

2. NAD kinase (dTTP), EC 2.7.1.23
   dTTP + NAD+ → dTDP + H+ + NADP+  (cytosol)
   Genes: g.1482.peg.503

3. nicotinamide-nucleotide adenylyltransferase, EC 2.7.7.1, 2.7.7.18
   ATP + H+ + NMN → NAD+ + Diphosphate  (cytosol)
   Genes: g.1482.peg.912

4. NMN phosphatase
   ADP + H+ + NMN → ATP + N-Ribosylnicotinamide  (cytosol)
   Genes: g.1482.peg.400

5. Nicotinate-Nucleotide Diphosphorylase (Carboxylating), EC 2.4.2.19
   2 H+ + 5-Phospho-alpha-D-ribose 1-diphosphate + quinolinate(2-) → CO2 + Nicotinate D-ribonucleotide + Diphosphate  (cytosol)
   Genes: g.1482.peg.1249

6. Nicotinate-Nucleotide Adenylyltransferase, EC 2.7.7.1, 2.7.7.18
   ATP + H+ + Nicotinate D-ribonucleotide → Deamino-NAD+ + Diphosphate  (cytosol)
   Genes: 440497.10.peg.1568

7. NAD synthase (nh3), EC 6.3.1.5, 6.3.5.1
   ATP + Deamino-NAD+ + Ammonium → AMP + H+ + NAD+ + Diphosphate  (cytosol)
   Genes: 440497.10.peg.328

8. NAD Synthase (Glutamine-Hydrolysing), EC 6.3.5.1
   ATP + Deamino-NAD+ + L-glutamine + H2O → AMP + L-glutamate(1-) + H+ + NAD+ + Diphosphate  (cytosol)

9. Nicotinate-nucleotide dimethylbenzimidazole phosphoribosyltransferase, EC 2.4.2.21
   5,6-Dimethylbenzimidazole + Nicotinate D-ribonucleotide → N1-(5-Phospho-alpha-D-ribosyl)-5,6-dimethylbenzimidazole + H+ + Nicotinate  (cytosol)
   Genes: unknown gene

10. NAPRTase, EC 2.4.2.11
   H+ + Nicotinate + 5-Phospho-alpha-D-ribose 1-diphosphate → Nicotinate D-ribonucleotide + Diphosphate  (cytosol)
   Genes: g.1482.peg.870